A KEGG organism pathway
Organism: Ruania alkalisoli (Prokaryotes > Bacteria > Actinomycetota > Ruania)
Genes are placed on KEGG's reference pathway by orthology. The organism may not use every step.

Reaction sequence 1:
(1) ADP => dADP. dADP + Thioredoxin disulfide + H2O <=> Thioredoxin + ADP (R02017, EC 1.17.4.1). Catalysed by ribonucleoside-diphosphate reductase alpha chain: nrdE (IM660_01000); ribonucleoside-diphosphate reductase beta chain: nrdF (IM660_01005).
(2) dADP <=> dATP. ATP + dADP <=> ADP + dATP (R01137, EC 2.7.4.6). Catalysed by nucleoside-diphosphate kinase: ndk (IM660_07345).
(3) New starting compound: GDP => dGDP. dGDP + Thioredoxin disulfide + H2O <=> GDP + Thioredoxin (R02019, EC 1.17.4.1). Catalysed by ribonucleoside-diphosphate reductase alpha chain: nrdE; ribonucleoside-diphosphate reductase beta chain: nrdF.
(4) dGDP <=> dGTP. ATP + dGDP <=> ADP + dGTP (R01857, EC 2.7.4.6). Catalysed by nucleoside-diphosphate kinase: ndk.
(5) New starting compound: CDP => dCDP. dCDP + Thioredoxin disulfide + H2O <=> Thioredoxin + CDP (R02024, EC 1.17.4.1). Catalysed by ribonucleoside-diphosphate reductase alpha chain: nrdE; ribonucleoside-diphosphate reductase beta chain: nrdF.
(6) dCDP <=> dCTP. ATP + dCDP <=> ADP + dCTP (R02326, EC 2.7.4.6). Catalysed by nucleoside-diphosphate kinase: ndk.
(7) New starting compound: UDP <=> dUDP. dUDP + Thioredoxin disulfide + H2O <=> Thioredoxin + UDP (R02018, EC 1.17.4.1). Catalysed by ribonucleoside-diphosphate reductase alpha chain: nrdE; ribonucleoside-diphosphate reductase beta chain: nrdF.
(8) dUDP <=> dUTP. ATP + dUDP <=> ADP + dUTP (R02331, EC 2.7.4.6). Catalysed by nucleoside-diphosphate kinase: ndk.

Reaction sequence 2:
(1) UDP <=> dUDP. Reaction R02018 (nrdE, nrdF), as in step 7 of reaction sequence 1.
(2) dUDP <=> dUTP. Reaction R02331 (ndk), as in step 8 of reaction sequence 1.
(3) dUTP => dUMP. dUTP + H2O <=> dUMP + Diphosphate (R02100, EC 3.6.1.23). Catalysed by dUTP diphosphatase: dut (IM660_10240).
(4) dUMP => dTMP. dUMP + 5,10-Methylenetetrahydrofolate <=> Dihydrofolate + dTMP (R02101, EC 2.1.1.45). Catalysed by thymidylate synthase: IM660_05890.
(5) dTMP => dTDP. ATP + dTMP <=> ADP + dTDP (R02094, EC 2.7.4.9). Catalysed by dTMP kinase: tmk (IM660_03495).
(6) dTDP <=> dTTP. ATP + dTDP <=> ADP + dTTP (R02093, EC 2.7.4.6). Catalysed by nucleoside-diphosphate kinase: ndk.

Reaction sequence 3:
(1) IMP => Xanthosine 5'-phosphate. IMP + NAD+ + H2O <=> Xanthosine 5'-phosphate + NADH + H+ (R01130, EC 1.1.1.205). Catalysed by IMP dehydrogenase: IM660_05225, guaB (IM660_14905).
(2) Xanthosine 5'-phosphate => GMP. ATP + Xanthosine 5'-phosphate + Ammonia <=> AMP + Diphosphate + GMP (R01230, EC 6.3.5.2). Catalysed by GMP synthase (glutamine-hydrolysing): guaA (IM660_05280), IM660_12775. Alternatively: ATP + Xanthosine 5'-phosphate + L-Glutamine + H2O <=> AMP + Diphosphate + GMP + L-Glutamate (R01231, EC 6.3.5.2). Catalysed by GMP synthase (glutamine-hydrolysing): guaA, IM660_12775.
(3) GMP <=> GDP. ATP + GMP <=> ADP + GDP (R00332, EC 2.7.4.8). Catalysed by guanylate kinase: gmk (IM660_09805).
(4) GDP <=> GTP. ATP + GDP <=> ADP + GTP (R00330, EC 2.7.4.6). Catalysed by nucleoside-diphosphate kinase: ndk.

Reaction sequence 4:
(1) UMP <=> UDP. ATP + UMP <=> ADP + UDP (R00158, EC 2.7.4.22). Catalysed by uridylate kinase: IM660_07520.
(2) UDP <=> UTP. ATP + UDP <=> ADP + UTP (R00156, EC 2.7.4.6). Catalysed by nucleoside-diphosphate kinase: ndk.
(3) UTP => CTP. ATP + UTP + Ammonia <=> ADP + Orthophosphate + CTP (R00571, EC 6.3.4.2). Catalysed by CTP synthase: IM660_08360. Alternatively: ATP + UTP + L-Glutamine + H2O <=> ADP + Orthophosphate + CTP + L-Glutamate (R00573, EC 6.3.4.2). Catalysed by CTP synthase: IM660_08360.
(4) CTP <=> CDP. ATP + CDP <=> ADP + CTP (R00570, EC 2.7.4.6). Catalysed by nucleoside-diphosphate kinase: ndk.

Reaction sequence 5:
(1) IMP => N6-(1,2-Dicarboxyethyl)-AMP. GTP + IMP + L-Aspartate <=> GDP + Orthophosphate + N6-(1,2-Dicarboxyethyl)-AMP (R01135, EC 6.3.4.4). Catalysed by adenylosuccinate synthase: IM660_16870.
(2) N6-(1,2-Dicarboxyethyl)-AMP => AMP. N6-(1,2-Dicarboxyethyl)-AMP <=> Fumarate + AMP (R01083, EC 4.3.2.2). Catalysed by adenylosuccinate lyase: purB (IM660_18485).
(3) AMP <=> ADP. ATP + AMP <=> 2 ADP (R00127, EC 2.7.4.3). Catalysed by adenylate kinase: IM660_15150.
(4) ADP <=> ATP. ATP + NDP <=> ADP + Nucleoside triphosphate (R00331, EC 2.7.4.6). Catalysed by nucleoside-diphosphate kinase: ndk.

Reaction sequence 6 (genes listed for only part of it):
(1) AMP => IMP. Reaction R00181. No gene is listed for this step.
(2) IMP => Inosine. IMP + H2O <=> Inosine + Orthophosphate (R01126, EC 3.1.3.5). Catalysed by 5'-nucleotidase: IM660_16650; 5'-nucleotidase: IM660_16925; 5'/3'-nucleotidase: IM660_16525.
(3) From the substrate of step 1: AMP => Adenosine. AMP + H2O <=> Adenosine + Orthophosphate (R00183, EC 3.1.3.5). Catalysed by 5'-nucleotidase: IM660_16650; 5'-nucleotidase: IM660_16925; 5'/3'-nucleotidase: IM660_16525.
(4) Adenosine => Inosine. Adenosine + H2O <=> Inosine + Ammonia (R01560, EC 3.5.4.4). Catalysed by adenosine deaminase: IM660_05560, IM660_15370; purine-nucleoside/S-methyl-5'-thioadenosine phosphorylase / adenosine deaminase: IM660_07950.
(5) Inosine <=> Hypoxanthine. Inosine + Orthophosphate <=> Hypoxanthine + alpha-D-Ribose 1-phosphate (R01863, EC 2.4.2.1). Catalysed by purine-nucleoside phosphorylase: IM660_05645; purine-nucleoside/S-methyl-5'-thioadenosine phosphorylase / adenosine deaminase: IM660_07950.
(6) Hypoxanthine => Xanthine. Reaction R01768 or R01769. No gene is listed for this step.
(7) Xanthine => Urate. Reaction R02103 or R02107. No gene is listed for this step.

Reaction sequence 7 (genes listed for only part of it):
(1) GMP => Guanosine. GMP + H2O <=> Guanosine + Orthophosphate (R01227, EC 3.1.3.5). Catalysed by 5'-nucleotidase: IM660_16650; 5'-nucleotidase: IM660_16925; 5'/3'-nucleotidase: IM660_16525.
(2) Guanosine <=> Guanine. Guanosine + Orthophosphate <=> Guanine + alpha-D-Ribose 1-phosphate (R02147, EC 2.4.2.1). Catalysed by purine-nucleoside phosphorylase: IM660_05645; purine-nucleoside/S-methyl-5'-thioadenosine phosphorylase / adenosine deaminase: IM660_07950.
(3) Guanine => Xanthine. Reaction R01676. No gene is listed for this step.
(4) Xanthine => Urate. Reaction R02103 or R02107. No gene is listed for this step.

Further reactions:
- Adenine <=> AMP. AMP + Diphosphate <=> Adenine + 5-Phospho-alpha-D-ribose 1-diphosphate (R00190, EC 2.4.2.7). Catalysed by adenine phosphoribosyltransferase: IM660_09995.
- Hypoxanthine => IMP. IMP + Diphosphate <=> Hypoxanthine + 5-Phospho-alpha-D-ribose 1-diphosphate (R01132, EC 2.4.2.8). Catalysed by hypoxanthine phosphoribosyltransferase: hpt (IM660_03640).
- GMP => IMP. IMP + Ammonia + NADP+ <=> GMP + NADPH + H+ (R01134, EC 1.7.1.7). Catalysed by GMP reductase: IM660_10190.
- dGTP => Deoxyguanosine. dGTP + H2O <=> Deoxyguanosine + Triphosphate (R01856, EC 3.1.5.1). Catalysed by dGTPase: IM660_10865.
- dGMP => Deoxyguanosine. dGMP + H2O <=> Deoxyguanosine + Orthophosphate (R01968, EC 3.1.3.5). Catalysed by 5'-nucleotidase: IM660_16650; 5'-nucleotidase: IM660_16925; 5'/3'-nucleotidase: IM660_16525.
- Deoxyguanosine <=> Guanine. Deoxyguanosine + Orthophosphate <=> Guanine + 2-Deoxy-D-ribose 1-phosphate (R01969, EC 2.4.2.1). Catalysed by purine-nucleoside phosphorylase: IM660_05645.
- Guanine => GMP. GMP + Diphosphate <=> Guanine + 5-Phospho-alpha-D-ribose 1-diphosphate (R01229, EC 2.4.2.8). Catalysed by hypoxanthine phosphoribosyltransferase: hpt.
- dGMP <=> dGDP. ATP + dGMP <=> ADP + dGDP (R02090, EC 2.7.4.8). Catalysed by guanylate kinase: gmk.
- Cytosine => Uracil. Cytosine + H2O <=> Uracil + Ammonia (R00974, EC 3.5.4.1). Catalysed by cytosine/creatinine deaminase: IM660_02760; cytosine/creatinine deaminase: IM660_16805.
- Uracil => UMP. UMP + Diphosphate <=> Uracil + 5-Phospho-alpha-D-ribose 1-diphosphate (R00966, EC 2.4.2.9). Catalysed by uracil phosphoribosyltransferase: upp (IM660_02915); pyrimidine operon attenuation protein / uracil phosphoribosyltransferase: pyrR (IM660_09840).
- UMP => Uridine. UMP + H2O <=> Uridine + Orthophosphate (R00963, EC 3.1.3.5). Catalysed by 5'-nucleotidase: IM660_16650; 5'-nucleotidase: IM660_16925; 5'/3'-nucleotidase: IM660_16525.
- Uridine => UMP. ATP + Uridine <=> ADP + UMP (R00964, EC 2.7.1.48). Catalysed by uridine kinase: IM660_16135.
- Uridine => UMP. GTP + Uridine <=> GDP + UMP (R00968, EC 2.7.1.48). Catalysed by uridine kinase: IM660_16135.
- CMP => Cytidine. CMP + H2O <=> Cytidine + Orthophosphate (R00511, EC 3.1.3.5). Catalysed by 5'-nucleotidase: IM660_16650; 5'-nucleotidase: IM660_16925; 5'/3'-nucleotidase: IM660_16525.
- Cytidine => CMP. ATP + Cytidine <=> ADP + CMP (R00513, EC 2.7.1.48). Catalysed by uridine kinase: IM660_16135.
- CMP <=> CDP. ATP + CMP <=> ADP + CDP (R00512, EC 2.7.4.25). Catalysed by CMP/dCMP kinase: cmk (IM660_09205).
- Cytidine => CMP. GTP + Cytidine <=> GDP + CMP (R00517, EC 2.7.1.48). Catalysed by uridine kinase: IM660_16135.
- Cytidine => Uridine. Cytidine + H2O <=> Uridine + Ammonia (R01878, EC 3.5.4.5). Catalysed by cytidine deaminase: IM660_05540.
- dUMP => dUDP. ATP + dUMP <=> ADP + dUDP (R02098, EC 2.7.4.9). Catalysed by dTMP kinase: tmk.
- dUMP => Deoxyuridine. dUMP + H2O <=> Deoxyuridine + Orthophosphate (R02102, EC 3.1.3.5). Catalysed by 5'-nucleotidase: IM660_16650; 5'-nucleotidase: IM660_16925; 5'/3'-nucleotidase: IM660_16525.
- Deoxyuridine => dUMP. ATP + Deoxyuridine <=> ADP + dUMP (R02099, EC 2.7.1.21). Catalysed by thymidine kinase: IM660_13520.
- dCMP => Deoxycytidine. dCMP + H2O <=> Deoxycytidine + Orthophosphate (R01664, EC 3.1.3.5). Catalysed by 5'-nucleotidase: IM660_16650; 5'-nucleotidase: IM660_16925; 5'/3'-nucleotidase: IM660_16525.
- dCMP <=> dCDP. ATP + dCMP <=> ADP + dCDP (R01665, EC 2.7.4.25). Catalysed by CMP/dCMP kinase: cmk.
- Deoxycytidine => Deoxyuridine. Deoxycytidine + H2O <=> Deoxyuridine + Ammonia (R02485, EC 3.5.4.5). Catalysed by cytidine deaminase: IM660_05540.
- dCTP => dUTP. dCTP + H2O <=> dUTP + Ammonia (R02325, EC 3.5.4.13). Catalysed by dCTP deaminase: IM660_17600.
- dTMP => Thymidine. dTMP + H2O <=> Thymidine + Orthophosphate (R01569, EC 3.1.3.5). Catalysed by 5'-nucleotidase: IM660_16650; 5'-nucleotidase: IM660_16925; 5'/3'-nucleotidase: IM660_16525.
- Thymidine => dTMP. ATP + Thymidine <=> ADP + dTMP (R01567, EC 2.7.1.21). Catalysed by thymidine kinase: IM660_13520.
- Thymidine <=> Thymine. Thymidine + Orthophosphate <=> Thymine + 2-Deoxy-D-ribose 1-phosphate (R01570, EC 2.4.2.4). Catalysed by thymidine phosphorylase: IM660_05545.
- dTTP => dTMP. dTTP + H2O <=> dTMP + Diphosphate (R11323, EC 3.6.1.-). Catalysed by nucleoside triphosphate pyrophosphatase: maf (IM660_14365).
- Adenosine <=> Adenine. Adenosine + Orthophosphate <=> Adenine + alpha-D-Ribose 1-phosphate (R01561, EC 2.4.2.1). Catalysed by purine-nucleoside phosphorylase: IM660_05645; purine-nucleoside/S-methyl-5'-thioadenosine phosphorylase / adenosine deaminase: IM660_07950.
- Xanthine => Xanthosine 5'-phosphate. Xanthosine 5'-phosphate + Diphosphate <=> Xanthine + 5-Phospho-alpha-D-ribose 1-diphosphate (R02142, EC 2.4.2.8). Catalysed by hypoxanthine phosphoribosyltransferase: hpt.
- Xanthosine 5'-phosphate => Xanthosine. Xanthosine 5'-phosphate + H2O <=> Xanthosine + Orthophosphate (R02719, EC 3.1.3.5). Catalysed by 5'-nucleotidase: IM660_16650; 5'-nucleotidase: IM660_16925; 5'/3'-nucleotidase: IM660_16525.
- Xanthosine <=> Xanthine. Xanthosine + Orthophosphate <=> Xanthine + alpha-D-Ribose 1-phosphate (R02297, EC 2.4.2.1). Catalysed by purine-nucleoside phosphorylase: IM660_05645.
- UTP => UMP. UTP + H2O <=> UMP + Diphosphate (R00662, EC 3.6.1.-). Catalysed by nucleoside triphosphate pyrophosphatase: maf.
- CTP => CMP. CTP + H2O <=> CMP + Diphosphate (R00515, EC 3.6.1.-). Catalysed by nucleoside triphosphate pyrophosphatase: maf.
- XTP => Xanthosine 5'-phosphate. XTP + H2O <=> Xanthosine 5'-phosphate + Diphosphate (R02720, EC 3.6.1.66). Catalysed by XTP/dITP diphosphohydrolase: rdgB (IM660_06495).
- dIDP <=> dITP. ATP + dIDP <=> ADP + dITP (R03530, EC 2.7.4.6). Catalysed by nucleoside-diphosphate kinase: ndk.
- dITP => 2'-Deoxyinosine 5'-phosphate. dITP + H2O <=> 2'-Deoxyinosine 5'-phosphate + Diphosphate (R03531, EC 3.6.1.66). Catalysed by XTP/dITP diphosphohydrolase: rdgB.
- 2'-Deoxyinosine 5'-phosphate => Deoxyinosine. 2'-Deoxyinosine 5'-phosphate + H2O <=> Deoxyinosine + Orthophosphate (R12958, EC 3.1.3.5). Catalysed by 5'-nucleotidase: IM660_16650; 5'-nucleotidase: IM660_16925; 5'/3'-nucleotidase: IM660_16525.
- Deoxyinosine <=> Hypoxanthine. Deoxyinosine + Orthophosphate <=> Hypoxanthine + 2-Deoxy-D-ribose 1-phosphate (R02748, EC 2.4.2.1). Catalysed by purine-nucleoside phosphorylase: IM660_05645.
- IDP <=> ITP. ATP + IDP <=> ADP + ITP (R00722, EC 2.7.4.6). Catalysed by nucleoside-diphosphate kinase: ndk.
- dAMP <=> dADP. ATP + dAMP <=> ADP + dADP (R01547, EC 2.7.4.3). Catalysed by adenylate kinase: IM660_15150.
- dAMP => Deoxyadenosine. dAMP + H2O <=> Deoxyadenosine + Orthophosphate (R02088, EC 3.1.3.5). Catalysed by 5'-nucleotidase: IM660_16650; 5'-nucleotidase: IM660_16925; 5'/3'-nucleotidase: IM660_16525.
- Deoxyadenosine => Deoxyinosine. Deoxyadenosine + H2O <=> Deoxyinosine + Ammonia (R02556, EC 3.5.4.4). Catalysed by adenosine deaminase: IM660_05560, IM660_15370.
- Deoxyadenosine <=> Adenine. Deoxyadenosine + Orthophosphate <=> Adenine + 2-Deoxy-D-ribose 1-phosphate (R02557, EC 2.4.2.1). Catalysed by purine-nucleoside phosphorylase: IM660_05645.

Name of this pathway: Nucleotide metabolism - Ruania alkalisoli
KEGG pathway halt01232
Class: Pathway map

Modules complete in this genome:
- Adenine ribonucleotide biosynthesis, IMP => ADP,ATP (M00049)
- Guanine ribonucleotide biosynthesis, IMP => GDP,GTP (M00050)
- Pyrimidine ribonucleotide biosynthesis, UMP => UDP/UTP,CDP/CTP (M00052)
- Deoxyribonucleotide biosynthesis, ADP/GDP/CDP/UDP => dATP/dGTP/dCTP/dUTP (M00053)
- Pyrimidine deoxyribonucleotide biosynthesis, UDP => dTTP (M00938)
